Organism: Bos taurus
Category: Metabolite Pathway / Metabolic
Propagated by homology from SMP0034304

Summary:
A triglyceride (TG, triacylglycerol, TAG, or triacylglyceride) is an ester derived from glycerol and three fatty acids. Triglycerides are the main constituents of body fat in humans and other animals, as well as vegetable fat. They are also present in the blood to enable the bidirectional transference of adipose fat and blood glucose from the liver, and are a major component of human skin oils. (Wikipedia) De novo biosynthesis of triglycerides is also known as the phosphatidic acid pathway, and it is mainly associated with the liver and adipose tissue. All membrane-localized enzymes are coloured dark green in the image. First, dihydroxyacetone phosphate (or glycerone phosphate) from glycolysis is used by the cytosolic enzyme glycerol-3-phosphate dehydrogenase [NAD(+)] to synthesize sn-glycerol 3-phosphate. Second, the mitochondrial outer membrane enzyme glycerol-3-phosphate acyltransferase esterifies an acyl-group to the sn-1 position of sn-glycerol 3-phosphate to form 1-acyl-sn-glycerol 3-phosphate (lysophosphatidic acid or LPA). The next three steps are localized to the endoplasmic reticulum membrane. The enzyme 1-acyl-sn-glycerol-3-phosphate acyltransferase converts LPA into phosphatidic acid (1,2-diacyl-sn-glycerol 3-phosphate) by esterifying an acyl-group to the sn-2 position of the glycerol backbone. Next, magnesium-dependent phosphatidate phosphatase catalyzes the conversion of phosphatidic acid into diacylglycerol. Last, the enzyme diacylglycerol O-acyltransferase synthesizes triacylglycerol from diacylglycerol and a fatty acyl-CoA.

Proteins:
Glycerol-3-phosphate dehydrogenase [NAD(+)], cytoplasmic (GPD1, Q5EA88)

Metabolites:
Coenzyme A; DG(20:0/i-20:0/0:0); Dihydroxyacetone phosphate; Eicosanoyl-CoA; Glycerol 3-phosphate; Hydrogen Ion; Isoeicosanoyl-CoA; LysoPA(20:0/0:0); NAD; NADH; PA(20:0/i-20:0); Phosphate; TG(20:0/i-20:0/13:0); Tridecanoyl-CoA; Water

Reactions among these elements:
1. Dihydroxyacetone phosphate + NADH => Glycerol 3-phosphate + NAD; catalysed by Glycerol-3-phosphate dehydrogenase [NAD(+)], cytoplasmic (GPD1)
2. Eicosanoyl-CoA + Glycerol 3-phosphate => Coenzyme A + LysoPA(20:0/0:0); catalysed by Glycerol-3-phosphate acyltransferase (GNPAT)
3. LysoPA(20:0/0:0) + Isoeicosanoyl-CoA => Coenzyme A + PA(20:0/i-20:0); catalysed by 1-Acyl-sn-glycerol-3-phosphate acyltransferase (AGPAT1)
4. PA(20:0/i-20:0) + Water => DG(20:0/i-20:0/0:0) + Phosphate; catalysed by Phosphatidate phosphatase
5. DG(20:0/i-20:0/0:0) + Tridecanoyl-CoA => TG(20:0/i-20:0/13:0) + Coenzyme A; catalysed by Diacylglycerol O-acyltransferase

References:
PMID 16305752, PMID 16276094, PMID 11860120, PMID 19393038, PMID 11827942, PMID 12077321

Pathway: De Novo Triacylglycerol Biosynthesis TG(20:0/i-20:0/13:0) (SMP0159991)